One subsystem of ModelinRefCondition_dgdg181_9_c (bgoli/cbmpy-dev), a genome-scale metabolic model of an organism or community that the file does not name: 30 reactions.
The model file names no subsystems; reactions are grouped by the subsystem or pathway that their identifiers have in BiGG, VMH, KEGG or MetaCyc, so a group may be only a fragment of its pathway.

1. stearoyl-CoA desaturase (delta-9 desaturase)
   2 H+ + O2 + Octadecanoyl-ACP (n-C18_0ACP) + 2 Reduced ferredoxin => 2 H2O + cis-octadec-9-enoyl-[acyl-carrier protein] (n-C18_1) + 2 Oxidized ferredoxin  (cytosol)

2. glycerol-3-phosphate acyltransferase (C18_1)
   cis-octadec-9-enoyl-[acyl-carrier protein] (n-C18_1) + Glycerol 3-phosphate => acyl carrier protein + 1-octadec-9-enoyl-sn-glycerol 3-phosphate  (cytosol)

3. 1-octadec-enoyl-sn-glycerol 3-phosphate O-acyltransferase (n-C18_1)
   1-octadec-9-enoyl-sn-glycerol 3-phosphate + cis-octadec-9-enoyl-[acyl-carrier protein] (n-C18_1) => acyl carrier protein + 1,2-dioctadec-9-enoyl-sn-glycerol 3-phosphate  (cytosol)

4. CDP-diacylglycerol synthetase (n-C18_1)
   H+ + 1,2-dioctadec-9-enoyl-sn-glycerol 3-phosphate + CTP => Diphosphate + CDP-1,2-dioctadec-9-enoylglycerol  (cytosol)

5. Phosphatidylglycerol synthase (n-C18_1)
   CDP-1,2-dioctadec-9-enoylglycerol + Glycerol 3-phosphate => H+ + CMP + Phosphatidylglycerophosphate (dioctadec-9-enoyl, n-C18_1)  (cytosol)

6. phosphatidylglycerol phosphate phosphatase (n-C18_1)
   H2O + Phosphatidylglycerophosphate (dioctadec-9-enoyl, n-C18_1) => Phosphate + Phosphatidylglycerol (dioctadec-9-enoyl, n-C18_1)  (cytosol)

7. stearoyl-CoA desaturase (delta-12 desaturase)
   2 H+ + O2 + cis-octadec-9-enoyl-[acyl-carrier protein] (n-C18_1) + 2 Reduced ferredoxin => 2 H2O + linoleoyl-ACP (n-C18_2ACP) + 2 Oxidized ferredoxin  (cytosol)

8. stearoyl-CoA desaturase (delta-6 desaturase)
   2 H+ + O2 + linoleoyl-ACP (n-C18_2ACP) + 2 Reduced ferredoxin => 2 H2O + G-linolenoilACP + 2 Oxidized ferredoxin  (cytosol)

9. 1-octadec-enoyl-sn-glycerol 3-phosphate O-acyltransferase (n-C18_3)
   1-octadec-6-9-12trienoyl-sn-glycerol 3-phosphate + G-linolenoilACP => acyl carrier protein + 1,2-dioctadec-6-9-12-trienoyl-sn-glycerol 3-phosphate  (cytosol)

10. CDP-diacylglycerol synthetase (n-C18_3)
   H+ + 1,2-dioctadec-6-9-12-trienoyl-sn-glycerol 3-phosphate + CTP => Diphosphate + CDP-1,2-dioctadec-6-9-12-trienoylglycerol  (cytosol)

11. Phosphatidylglycerol synthase (n-C18_3)
   CDP-1,2-dioctadec-6-9-12-trienoylglycerol + Glycerol 3-phosphate => H+ + CMP + Phosphatidylglycerophosphate (dioctadec-6-9-12-trienoyl, n-C18_3)  (cytosol)

12. phosphatidylglycerol phosphate phosphatase (n-C18_3)
   H2O + Phosphatidylglycerophosphate (dioctadec-6-9-12-trienoyl, n-C18_3) => Phosphate + Phosphatidylglycerol (dioctadec-6-9-12-trienoyl, n-C18_3)  (cytosol)

13. glycerol-3-phosphate acyltransferase (C18_4)
   G-linolenoilACP + Glycerol 3-phosphate => acyl carrier protein + 1-octadec-6-9-12trienoyl-sn-glycerol 3-phosphate  (cytosol)

14. 1-octadec-enoyl-sn-glycerol 3-phosphate O-acyltransferase (n-C18_2)
   1-octadec-9-12-dienoyl-sn-glycerol 3-phosphate + linoleoyl-ACP (n-C18_2ACP) => acyl carrier protein + 1,2-dioctadec-9-12-dienoyl-sn-glycerol 3-phosphate  (cytosol)

15. CDP-diacylglycerol synthetase (n-C18_2)
   H+ + 1,2-dioctadec-9-12-dienoyl-sn-glycerol 3-phosphate + CTP => Diphosphate + CDP-1,2-dioctadec-9-12-dienoylglycerol  (cytosol)

16. Phosphatidylglycerol synthase (n-C18_2)
   CDP-1,2-dioctadec-9-12-dienoylglycerol + Glycerol 3-phosphate => H+ + CMP + Phosphatidylglycerophosphate (dioctadec-9-12-dienoyl, n-C18_2)  (cytosol)

17. phosphatidylglycerol phosphate phosphatase (n-C18_2)
   H2O + Phosphatidylglycerophosphate (dioctadec-9-12-dienoyl, n-C18_2) => Phosphate + Phosphatidylglycerol (dioctadec-9-12-dienoyl, n-C18_2)  (cytosol)

18. stearoyl-CoA desaturase (delta-15 desaturase)
   2 H+ + O2 + linoleoyl-ACP (n-C18_2ACP) + 2 Reduced ferredoxin => 2 H2O + 2 Oxidized ferredoxin + A-lineloyl-ACP (n-C18_3ACP)  (cytosol)

19. glycerol-3-phosphate acyltransferase (C18_3)
   A-lineloyl-ACP (n-C18_3ACP) + Glycerol 3-phosphate => acyl carrier protein + 1-octadec-9-12-15-trienoyl-sn-glycerol 3-phosphate  (cytosol)

20. 1-octadec-enoyl-sn-glycerol 3-phosphate O-acyltransferase (n-C18_3)
   A-lineloyl-ACP (n-C18_3ACP) + 1-octadec-9-12-15-trienoyl-sn-glycerol 3-phosphate => acyl carrier protein + 1,2-dioctadec-9-12-15-trienoyl-sn-glycerol 3-phosphate  (cytosol)

21. CDP-diacylglycerol synthetase (n-C18_3)
   H+ + 1,2-dioctadec-9-12-15-trienoyl-sn-glycerol 3-phosphate + CTP => Diphosphate + CDP-1,2-dioctadec-9-12-15-trienoylglycerol  (cytosol)

22. Phosphatidylglycerol synthase (n-C18_3)
   CDP-1,2-dioctadec-9-12-15-trienoylglycerol + Glycerol 3-phosphate => H+ + CMP + Phosphatidylglycerophosphate (dioctadec-9-12-15-trienoyl, n-C18_3)  (cytosol)

23. phosphatidylglycerol phosphate phosphatase (n-C18_3)
   H2O + Phosphatidylglycerophosphate (dioctadec-9-12-15-trienoyl, n-C18_3) => Phosphate + Phosphatidylglycerol (dioctadec-9-12-15-trienoyl, n-C18_3)  (cytosol)

24. stearoyl-CoA desaturase (delta-6 desaturase)
   2 H+ + O2 + 2 Reduced ferredoxin + A-lineloyl-ACP (n-C18_3ACP) => 2 H2O + OctadecatetraenoilACP + 2 Oxidized ferredoxin  (cytosol)

25. glycerol-3-phosphate acyltransferase (C18_3)
   OctadecatetraenoilACP + Glycerol 3-phosphate => acyl carrier protein + 1-octadec-6-9-12-15-tetraenoyl-sn-glycerol 3-phosphate  (cytosol)

26. 1-octadec-enoyl-sn-glycerol 3-phosphate O-acyltransferase (n-C18_4)
   1-octadec-6-9-12-15-tetraenoyl-sn-glycerol 3-phosphate + OctadecatetraenoilACP => acyl carrier protein + 1,2-dioctadec-6-9-12-15-tetraenoyl-sn-glycerol 3-phosphate  (cytosol)

27. CDP-diacylglycerol synthetase (n-C18_4)
   H+ + 1,2-dioctadec-6-9-12-15-tetraenoyl-sn-glycerol 3-phosphate + CTP => Diphosphate + CDP-1,2-dioctadec-6-9-12-15-tetraenoylglycerol  (cytosol)

28. Phosphatidylglycerol synthase (n-C18_4)
   CDP-1,2-dioctadec-6-9-12-15-tetraenoylglycerol + Glycerol 3-phosphate => H+ + CMP + Phosphatidylglycerophosphate (dioctadec-6-9-12-15-tetraenoyl, n-C18_4)  (cytosol)

29. phosphatidylglycerol phosphate phosphatase (n-C18_4)
   H2O + Phosphatidylglycerophosphate (dioctadec-6-9-12-15-tetraenoyl, n-C18_4) => Phosphate + Phosphatidylglycerol (dioctadec-6-9-12-15-tetraenoyl, n-C18_4)  (cytosol)

30. glycerol-3-phosphate acyltransferase (C18_2)
   linoleoyl-ACP (n-C18_2ACP) + Glycerol 3-phosphate => acyl carrier protein + 1-octadec-9-12-dienoyl-sn-glycerol 3-phosphate  (cytosol)

Subsystem: Fatty acid biosynthesis